Cardiolipin Biosynthesis CL(18:0/20:2(11Z,14Z)/20:5(5Z,8Z,11Z,14Z,17Z)/20:5(5Z,8Z,11Z,14Z,17Z)) (SMP0651038)

Organism: Rattus norvegicus
Category: Metabolite Pathway / Metabolic

Summary
Cardiolipin (CL) is an important component of the inner mitochondrial membrane where it constitutes about 20% of the total lipid composition. It is essential for the optimal function of numerous enzymes that are involved in mitochondrial energy metabolism (Wikipedia). Cardiolipin biosynthesis occurs mainly in the mitochondria, but there also exists an alternative synthesis route for CDP-diacylglycerol that takes place in the endoplasmic reticulum. This second route may supplement this pathway. All membrane-localized enzymes are coloured dark green in the image. First, dihydroxyacetone phosphate (or glycerone phosphate) from glycolysis is used by the cytosolic enzyme glycerol-3-phosphate dehydrogenase [NAD(+)] to synthesize sn-glycerol 3-phosphate. Second, the mitochondrial outer membrane enzyme glycerol-3-phosphate acyltransferase esterifies an acyl-group to the sn-1 position of sn-glycerol 3-phosphate to form 1-acyl-sn-glycerol 3-phosphate (lysophosphatidic acid or LPA). Third, the enzyme 1-acyl-sn-glycerol-3-phosphate acyltransferase converts LPA into phosphatidic acid (PA or 1,2-diacyl-sn-glycerol 3-phosphate) by esterifying an acyl-group to the sn-2 position of the glycerol backbone. PA is then transferred to the inner mitochondrial membrane to continue cardiolipin synthesis. Fourth, magnesium-dependent phosphatidate cytidylyltransferase catalyzes the conversion of PA into CDP-diacylglycerol. Fifth, CDP-diacylglycerol--glycerol-3-phosphate 3-phosphatidyltransferase synthesizes phosphatidylglycerophosphate (PGP). Sixth, phosphatidylglycerophosphatase and protein-tyrosine phosphatase dephosphorylates PGP to form phosphatidylglycerol (PG). Last, cardiolipin synthase catalyzes the synthesis of cardiolipin by transferring a phosphatidyl group from a second CDP-diacylglycerol to PG. It requires a divalent metal cation cofactor.

References
PMID 15057822, PMID 22673903, PMID 15489334, PMID 15632090